Cardiolipin Biosynthesis CL(13:0/i-13:0/i-14:0/i-22:0) (SMP0271663)

Organism: Mus musculus
Category: Metabolite Pathway / Metabolic

Summary
Cardiolipin (CL) is an important component of the inner mitochondrial membrane where it constitutes about 20% of the total lipid composition. It is essential for the optimal function of numerous enzymes that are involved in mitochondrial energy metabolism (Wikipedia). Cardiolipin biosynthesis occurs mainly in the mitochondria, but there also exists an alternative synthesis route for CDP-diacylglycerol that takes place in the endoplasmic reticulum. This second route may supplement this pathway. All membrane-localized enzymes are coloured dark green in the image. First, dihydroxyacetone phosphate (or glycerone phosphate) from glycolysis is used by the cytosolic enzyme glycerol-3-phosphate dehydrogenase [NAD(+)] to synthesize sn-glycerol 3-phosphate. Second, the mitochondrial outer membrane enzyme glycerol-3-phosphate acyltransferase esterifies an acyl-group to the sn-1 position of sn-glycerol 3-phosphate to form 1-acyl-sn-glycerol 3-phosphate (lysophosphatidic acid or LPA). Third, the enzyme 1-acyl-sn-glycerol-3-phosphate acyltransferase converts LPA into phosphatidic acid (PA or 1,2-diacyl-sn-glycerol 3-phosphate) by esterifying an acyl-group to the sn-2 position of the glycerol backbone. PA is then transferred to the inner mitochondrial membrane to continue cardiolipin synthesis. Fourth, magnesium-dependent phosphatidate cytidylyltransferase catalyzes the conversion of PA into CDP-diacylglycerol. Fifth, CDP-diacylglycerol--glycerol-3-phosphate 3-phosphatidyltransferase synthesizes phosphatidylglycerophosphate (PGP). Sixth, phosphatidylglycerophosphatase and protein-tyrosine phosphatase dephosphorylates PGP to form phosphatidylglycerol (PG). Last, cardiolipin synthase catalyzes the synthesis of cardiolipin by transferring a phosphatidyl group from a second CDP-diacylglycerol to PG. It requires a divalent metal cation cofactor.

References
PMID 3027100, PMID 3755721, PMID 3015943, PMID 1721057, PMID 16682971, PMID 16141072